Pathway: Biosynthesis of various plant secondary metabolites - Enterobacter hormaechei subsp. xiangfangensis 34399
KEGG pathway eclx00999
Organism: Enterobacter hormaechei subsp. xiangfangensis 34399 (Prokaryotes > Bacteria > Enterobacteria > Enterobacter)
Derived from the reference map by orthology, which does not show that the pathway is active here.
Class: Metabolism > Biosynthesis of other secondary metabolites

Reactions
L-Methionine => S-Adenosyl-L-methionine. Orthophosphate + Diphosphate + S-Adenosyl-L-methionine <=> ATP + L-Methionine + H2O (R00177, EC 2.5.1.6). Catalysed by S-adenosylmethionine synthetase: LI66_18720.
cis-beta-D-Glucosyl-2-hydroxycinnamate => cis-2-Hydroxycinnamate. cis-beta-D-Glucosyl-2-hydroxycinnamate + H2O <=> cis-2-Hydroxycinnamate + D-Glucose (R04998, EC 3.2.1.21). Catalysed by beta-glucosidase: LI66_14825.
3-Dehydroshikimate => 3,5-Dehydroshikimate. 3-Dehydroshikimate + NADP+ <=> 3,5-Dehydroshikimate + NADPH + H+ (R12885, EC 1.1.1.25). Catalysed by shikimate dehydrogenase: LI66_20460.
